Transport, Outer Membrane Porin in Escherichia coli (genome 562.46746) (part 1 of 2)
Subsystem of BiGGr 562_46746, a genome-scale metabolic model of Escherichia coli (genome 562.46746). It holds 268 reactions and 9 genes.
The model file names no subsystems; reactions are grouped by the subsystem or pathway that their identifiers have in BiGG, VMH, KEGG or MetaCyc, so a group may be only a fragment of its pathway.

- meso-2,6-diaminopimelic acid dizwitterion [extracellular space] <=> meso-2,6-diaminopimelic acid dizwitterion [periplasm]. meso-2,6-Diaminoheptanedioate transport via diffusion (extracellular to periplasm), encoded by OJKICBGK_04421 or OJKICBGK_03672 or OJKICBGK_02722 or OJKICBGK_01611.
- trans-3-coumarate [extracellular space] <=> trans-3-coumarate [periplasm]. 3-hydroxycinnamic acid transport via diffusion (extracellular to periplasm), encoded by OJKICBGK_04421 or OJKICBGK_03672 or OJKICBGK_02722 or OJKICBGK_01611.
- 3-(3-hydroxyphenyl)propanoate [extracellular space] <=> 3-(3-hydroxyphenyl)propanoate [periplasm]. 3-(3-hydroxyphenyl)propionate transport via diffusion (extracellular to periplasm), encoded by OJKICBGK_03672 or OJKICBGK_02722 or OJKICBGK_01611 or OJKICBGK_04421.
- acetate [extracellular space] <=> acetate [periplasm]. Acetate transport via diffusion (extracellular to periplasm), encoded by OJKICBGK_04421 or OJKICBGK_03672 or OJKICBGK_02722 or OJKICBGK_01611.
- acetaldehyde [extracellular space] <=> acetaldehyde [periplasm]. acetaldehyde transport via diffusion (extracellular to periplasm), encoded by OJKICBGK_04421 or OJKICBGK_03672 or OJKICBGK_02722 or OJKICBGK_01611.
- N-acetyl-D-mannosamine [extracellular space] <=> N-acetyl-D-mannosamine [periplasm]. N-acetyl-D-mannosamine transport via diffusion (extracellular to periplasm), encoded by OJKICBGK_01611 or OJKICBGK_04421 or OJKICBGK_03672 or OJKICBGK_02722.
- L-glutamate(1-) [extracellular space] <=> L-glutamate(1-) [periplasm]. L-glutamate transport via diffusion (extracellular to periplasm), encoded by OJKICBGK_04421 or OJKICBGK_03672 or OJKICBGK_02722 or OJKICBGK_01611.
- glycine [extracellular space] <=> glycine [periplasm]. Glycine transport via diffusion (extracellular to periplasm), encoded by OJKICBGK_04421 or OJKICBGK_03672 or OJKICBGK_02722 or OJKICBGK_01611.
- D-glyceraldehyde [extracellular space] <=> D-glyceraldehyde [periplasm]. Glyceraldehyde transport via diffusion (extracellular to periplasm), encoded by OJKICBGK_04421 or OJKICBGK_03672 or OJKICBGK_02722 or OJKICBGK_01611.
- glycine betaine [extracellular space] <=> glycine betaine [periplasm]. Glycine betaine transport via diffusion (extracellular to periplasm), encoded by OJKICBGK_04421 or OJKICBGK_03672 or OJKICBGK_02722 or OJKICBGK_01611.
- glycerol [extracellular space] <=> glycerol [periplasm]. glycerol transport via diffusion (extracellular to periplasm), encoded by OJKICBGK_04421 or OJKICBGK_03672 or OJKICBGK_02722 or OJKICBGK_01611.
- sn-glycerol 3-phosphate(2-) [extracellular space] <=> sn-glycerol 3-phosphate(2-) [periplasm]. Glycerol-3-phosphate transport via diffusion (extracellular to periplasm), encoded by OJKICBGK_04421 or OJKICBGK_03672 or OJKICBGK_02722 or OJKICBGK_01611.
- glycolate [extracellular space] <=> glycolate [periplasm]. glycolate transport via diffusion (extracellular to periplasm), encoded by OJKICBGK_04421 or OJKICBGK_03672 or OJKICBGK_02722 or OJKICBGK_01611.
- GTP(4-) [extracellular space] <=> GTP(4-) [periplasm]. GTP transport via diffusion (extracellular to periplasm), encoded by OJKICBGK_02722 or OJKICBGK_01611 or OJKICBGK_04421 or OJKICBGK_03672.
- hydron [extracellular space] <=> hydron [periplasm]. proton transport via diffusion (extracellular to periplasm), encoded by OJKICBGK_04421 or OJKICBGK_03672 or OJKICBGK_02722 or OJKICBGK_01611.
- dihydrogen [extracellular space] <=> dihydrogen [periplasm]. hydrogen transport via diffusion (extracellular to periplasm), encoded by OJKICBGK_04421 or OJKICBGK_03672 or OJKICBGK_02722 or OJKICBGK_01611.
- H2O [extracellular space] <=> H2O [periplasm]. H2O transport via diffusion (extracellular to periplasm), encoded by OJKICBGK_05221 or OJKICBGK_02822 or OJKICBGK_03643 or OJKICBGK_01611 or OJKICBGK_04421 or OJKICBGK_02722 or OJKICBGK_03672.
- cadaverine(2+) [extracellular space] <=> cadaverine(2+) [periplasm]. 1,5-Diaminopentane transport via diffusion (extracellular to periplasm), encoded by OJKICBGK_04421 or OJKICBGK_03672 or OJKICBGK_02722 or OJKICBGK_01611.
- (S)-propane-1,2-diol [extracellular space] <=> (S)-propane-1,2-diol [periplasm]. (S)-Propane-1,2-diol transport via diffusion (extracellular to periplasm), encoded by OJKICBGK_04421 or OJKICBGK_03672 or OJKICBGK_02722 or OJKICBGK_01611.
- 2-dehydro-3-deoxy-D-gluconate [extracellular space] <=> 2-dehydro-3-deoxy-D-gluconate [periplasm]. 2-dehydro-3-deoxy-D-gluconate transport via diffusion (extracellular to periplasm), encoded by OJKICBGK_04421 or OJKICBGK_03672 or OJKICBGK_02722 or OJKICBGK_01611.
- aldehydo-D-galacturonate [extracellular space] <=> aldehydo-D-galacturonate [periplasm]. D-galacturonate transport via diffusion (extracellular to periplasm), encoded by OJKICBGK_04421 or OJKICBGK_03672 or OJKICBGK_02722 or OJKICBGK_01611.
- alpha-D-galactose [extracellular space] <=> alpha-D-galactose [periplasm]. D-galactose transport via diffusion (extracellular to periplasm), encoded by OJKICBGK_04421 or OJKICBGK_03672 or OJKICBGK_02722 or OJKICBGK_01611.
- galactarate(2-) [extracellular space] <=> galactarate(2-) [periplasm]. D-galactarte transport via diffusion (extracellular to periplasm), encoded by OJKICBGK_04421 or OJKICBGK_03672 or OJKICBGK_02722 or OJKICBGK_01611.
- D-galactonate [extracellular space] <=> D-galactonate [periplasm]. D-galactonate transport via diffusion (extracellular to periplasm), encoded by OJKICBGK_04421 or OJKICBGK_03672 or OJKICBGK_02722 or OJKICBGK_01611.
- galactitol [extracellular space] <=> galactitol [periplasm]. Galactitol transport via diffusion (extracellular to periplasm), encoded by OJKICBGK_04421 or OJKICBGK_03672 or OJKICBGK_02722 or OJKICBGK_01611.
- 2-ammonio-2-deoxy-D-glucopyranose [extracellular space] <=> 2-ammonio-2-deoxy-D-glucopyranose [periplasm]. D-glucosamine transport via diffusion (extracellular to periplasm), encoded by OJKICBGK_04421 or OJKICBGK_03672 or OJKICBGK_02722 or OJKICBGK_01611.
- 4-(trimethylammonio)butanoate [extracellular space] <=> 4-(trimethylammonio)butanoate [periplasm]. gamma-butyrobetaine transport via diffusion (extracellular to periplasm), encoded by OJKICBGK_04421 or OJKICBGK_03672 or OJKICBGK_02722 or OJKICBGK_01611.
- 3H-indole [extracellular space] <=> 3H-indole [periplasm]. Indole transport via diffusion (extracellular to periplasm), encoded by OJKICBGK_04421 or OJKICBGK_03672 or OJKICBGK_02722 or OJKICBGK_01611.
- (S)-lactate [extracellular space] <=> (S)-lactate [periplasm]. L-lactate transport via diffusion (extracellular to periplasm), encoded by OJKICBGK_03672 or OJKICBGK_02722 or OJKICBGK_01611 or OJKICBGK_04421.
- L-histidine zwitterion [extracellular space] <=> L-histidine zwitterion [periplasm]. L-histidine transport via diffusion (extracellular to periplasm), encoded by OJKICBGK_04421 or OJKICBGK_03672 or OJKICBGK_02722 or OJKICBGK_01611.
- hexanoate [extracellular space] <=> hexanoate [periplasm]. Hexanoate transport via diffusion (extracellular to periplasm), encoded by OJKICBGK_04421 or OJKICBGK_03672 or OJKICBGK_02722 or OJKICBGK_01611.
- hypoxanthine [extracellular space] <=> hypoxanthine [periplasm]. Hypoxanthine transport via diffusion (extracellular to periplasm), encoded by OJKICBGK_01611 or OJKICBGK_04421 or OJKICBGK_03672 or OJKICBGK_02722.
- L-idonate [extracellular space] <=> L-idonate [periplasm]. L-idonate transport via diffusion (extracellular to periplasm), encoded by OJKICBGK_04421 or OJKICBGK_03672 or OJKICBGK_02722 or OJKICBGK_01611.
- L-isoleucine zwitterion [extracellular space] <=> L-isoleucine zwitterion [periplasm]. L-isoleucine transport via diffusion (extracellular to periplasm), encoded by OJKICBGK_04421 or OJKICBGK_03672 or OJKICBGK_02722 or OJKICBGK_01611.
- myo-inositol [extracellular space] <=> myo-inositol [periplasm]. inositol transport via diffusion (extracellular to periplasm), encoded by OJKICBGK_04421 or OJKICBGK_03672 or OJKICBGK_02722 or OJKICBGK_01611.
- potassium(1+) [extracellular space] <=> potassium(1+) [periplasm]. potassium transport via diffusion (extracellular to periplasm), encoded by OJKICBGK_04421 or OJKICBGK_03672 or OJKICBGK_02722 or OJKICBGK_01611.
- D-glucarate(2-) [extracellular space] <=> D-glucarate(2-) [periplasm]. D-glucarate transport via diffusion (extracellular to periplasm), encoded by OJKICBGK_04421 or OJKICBGK_03672 or OJKICBGK_02722 or OJKICBGK_01611.
- D-gluconate [extracellular space] <=> D-gluconate [periplasm]. D-gluconate transport via diffusion (extracellular to periplasm), encoded by OJKICBGK_04421 or OJKICBGK_03672 or OJKICBGK_02722 or OJKICBGK_01611.
- D-glucopyranuronate [extracellular space] <=> D-glucopyranuronate [periplasm]. D-glucuronat transport via diffusion (extracellular to periplasm), encoded by OJKICBGK_04421 or OJKICBGK_03672 or OJKICBGK_02722 or OJKICBGK_01611.
- L-glutamine [extracellular space] <=> L-glutamine [periplasm]. L-glutamine transport via diffusion (extracellular to periplasm), encoded by OJKICBGK_03672 or OJKICBGK_02722 or OJKICBGK_01611 or OJKICBGK_04421.
- dioxygen [extracellular space] <=> dioxygen [periplasm]. oxygen transport via diffusion (extracellular to periplasm), encoded by OJKICBGK_04421 or OJKICBGK_03672 or OJKICBGK_02722 or OJKICBGK_01611.
- octanoate [extracellular space] <=> octanoate [periplasm]. Octanoate transport via diffusion (extracellular to periplasm), encoded by OJKICBGK_04421 or OJKICBGK_03672 or OJKICBGK_02722 or OJKICBGK_01611.
- (R)-lactate [extracellular space] <=> (R)-lactate [periplasm]. D-lactate transport via diffusion (extracellular to periplasm), encoded by OJKICBGK_04421 or OJKICBGK_03672 or OJKICBGK_02722 or OJKICBGK_01611.
- L-ornithinium(1+) [extracellular space] <=> L-ornithinium(1+) [periplasm]. ornithine transport via diffusion (extracellular to periplasm), encoded by OJKICBGK_04421 or OJKICBGK_03672 or OJKICBGK_02722 or OJKICBGK_01611.
- fructosyllysine(1+) [extracellular space] <=> fructosyllysine(1+) [periplasm]. fructoselysine transporter via diffusion (extracellular), encoded by OJKICBGK_04421 or OJKICBGK_03672 or OJKICBGK_02722 or OJKICBGK_01611.
- D-glucopyranose [extracellular space] => D-glucopyranose [periplasm]. glucose transport via diffusion (extracellular to periplasm), encoded by OJKICBGK_05039.
- L-aspartate(1-) [extracellular space] <=> L-aspartate(1-) [periplasm]. L-aspartate transport via diffusion (extracellular to periplasm), encoded by OJKICBGK_04421 or OJKICBGK_03672 or OJKICBGK_02722 or OJKICBGK_01611.
- L-phenylalanine zwitterion [extracellular space] <=> L-phenylalanine zwitterion [periplasm]. L-phenylalanine transport via diffusion (extracellular to periplasm), encoded by OJKICBGK_04421 or OJKICBGK_03672 or OJKICBGK_02722 or OJKICBGK_01611.
- phosphate [extracellular space] <=> phosphate [periplasm]. phosphate transport via diffusion (extracellular to periplasm), encoded by OJKICBGK_04421 or OJKICBGK_03672 or OJKICBGK_02722 or OJKICBGK_01611.
- L-rhamnopyranose [extracellular space] <=> L-rhamnopyranose [periplasm]. L-rhamnose transport via diffusion (extracellular to periplasm), encoded by OJKICBGK_04421 or OJKICBGK_01611 or OJKICBGK_03672 or OJKICBGK_02722.
- lactose [extracellular space] <=> lactose [periplasm]. Lactose transport via diffusion (extracellular to periplasm), encoded by OJKICBGK_04421 or OJKICBGK_03672 or OJKICBGK_02722 or OJKICBGK_01611.
- L-leucine zwitterion [extracellular space] <=> L-leucine zwitterion [periplasm]. L-leucine transport via diffusion (extracellular to periplasm), encoded by OJKICBGK_04421 or OJKICBGK_03672 or OJKICBGK_02722 or OJKICBGK_01611.
- L-lysinium(1+) [extracellular space] <=> L-lysinium(1+) [periplasm]. L-lysine transport via diffusion (extracellular to periplasm), encoded by OJKICBGK_04421 or OJKICBGK_03672 or OJKICBGK_02722 or OJKICBGK_01611.
- L-lyxopyranose [extracellular space] <=> L-lyxopyranose [periplasm]. L-Lyxose transport via diffusion (extracellular to periplasm), encoded by OJKICBGK_04421 or OJKICBGK_03672 or OJKICBGK_02722 or OJKICBGK_01611.
- D-mannopyranose [extracellular space] <=> D-mannopyranose [periplasm]. D-mannose transport via diffusion (extracellular to periplasm), encoded by OJKICBGK_04421 or OJKICBGK_03672 or OJKICBGK_02722 or OJKICBGK_01611.
- alpha-D-mannose 6-phosphate(2-) [extracellular space] <=> alpha-D-mannose 6-phosphate(2-) [periplasm]. Mannose 6-phosphate transport via diffusion (extracellular to periplasm), encoded by OJKICBGK_01611 or OJKICBGK_04421 or OJKICBGK_03672 or OJKICBGK_02722.
- melibiose [extracellular space] <=> melibiose [periplasm]. melibiose transport via diffusion (extracellular to periplasm), encoded by OJKICBGK_04421 or OJKICBGK_03672 or OJKICBGK_02722 or OJKICBGK_01611.
- dimethyl sulfoxide [extracellular space] <=> dimethyl sulfoxide [periplasm]. Dimethyl sulfoxide transport via diffusion (extracellular to periplasm), encoded by OJKICBGK_04421 or OJKICBGK_03672 or OJKICBGK_02722 or OJKICBGK_01611.
- beta-D-fructofuranose [extracellular space] <=> beta-D-fructofuranose [periplasm]. D-fructose transport via diffusion (extracellular to periplasm), encoded by OJKICBGK_04421 or OJKICBGK_03672 or OJKICBGK_02722 or OJKICBGK_01611.
- alpha-L-fucose [extracellular space] <=> alpha-L-fucose [periplasm]. L-fucose transport via diffusion (extracellular to periplasm), encoded by OJKICBGK_04421 or OJKICBGK_03672 or OJKICBGK_02722 or OJKICBGK_01611.
- fumarate(2-) [extracellular space] <=> fumarate(2-) [periplasm]. Fumarate transport via diffusion (extracellular to periplasm), encoded by OJKICBGK_04421 or OJKICBGK_03672 or OJKICBGK_02722 or OJKICBGK_01611.
- iron(2+) [extracellular space] <=> iron(2+) [periplasm]. iron (II) transport via diffusion (extracellular to periplasm), encoded by OJKICBGK_02722 or OJKICBGK_01611 or OJKICBGK_04421 or OJKICBGK_03672.
- NMN(-) [extracellular space] <=> NMN(-) [periplasm]. NMN transport via diffusion (extracellular to periplasm), encoded by OJKICBGK_04421 or OJKICBGK_03672 or OJKICBGK_02722 or OJKICBGK_01611.
- nitrite [extracellular space] <=> nitrite [periplasm]. nitrite transport via diffusion (extracellular to periplasm), encoded by OJKICBGK_04421 or OJKICBGK_03672 or OJKICBGK_02722 or OJKICBGK_01611.
- 2',3'-cyclic AMP(1-) [extracellular space] <=> 2',3'-cyclic AMP(1-) [periplasm]. 23cAMP transport via diffusion (extracellular to periplasm), encoded by OJKICBGK_04421 or OJKICBGK_03672 or OJKICBGK_02722 or OJKICBGK_01611.
- 2',3'-cyclic CMP(1-) [extracellular space] <=> 2',3'-cyclic CMP(1-) [periplasm]. 23cCMP transport via diffusion (extracellular to periplasm), encoded by OJKICBGK_04421 or OJKICBGK_03672 or OJKICBGK_02722 or OJKICBGK_01611.
- 2',3'-cyclic UMP(1-) [extracellular space] <=> 2',3'-cyclic UMP(1-) [periplasm]. 23cUMP transport via diffusion (extracellular to periplasm), encoded by OJKICBGK_04421 or OJKICBGK_03672 or OJKICBGK_02722 or OJKICBGK_01611.
- 2',3'-cyclic GMP(1-) [extracellular space] <=> 2',3'-cyclic GMP(1-) [periplasm]. 23cGMP transport via diffusion (extracellular to periplasm), encoded by OJKICBGK_04421 or OJKICBGK_03672 or OJKICBGK_02722 or OJKICBGK_01611.
- 3'-AMP(2-) [extracellular space] <=> 3'-AMP(2-) [periplasm]. 3AMP transport via diffusion (extracellular to periplasm), encoded by OJKICBGK_04421 or OJKICBGK_03672 or OJKICBGK_02722 or OJKICBGK_01611.
- 3'-CMP(2-) [extracellular space] <=> 3'-CMP(2-) [periplasm]. 3CMP transport via diffusion (extracellular to periplasm), encoded by OJKICBGK_04421 or OJKICBGK_03672 or OJKICBGK_02722 or OJKICBGK_01611.
- GDP(3-) [extracellular space] <=> GDP(3-) [periplasm]. GDP transport via diffusion (extracellular to periplasm), encoded by OJKICBGK_03672 or OJKICBGK_02722 or OJKICBGK_01611 or OJKICBGK_04421.
- trimethylammonium [extracellular space] <=> trimethylammonium [periplasm]. Trimethylamine transport via diffusion (extracellular to periplasm), encoded by OJKICBGK_04421 or OJKICBGK_03672 or OJKICBGK_02722 or OJKICBGK_01611.
- trimethylamine N-oxide [extracellular space] <=> trimethylamine N-oxide [periplasm]. Trimethylamine N-oxide transport via diffusion (extracellular to periplasm), encoded by OJKICBGK_04421 or OJKICBGK_03672 or OJKICBGK_02722 or OJKICBGK_01611.
- alpha,alpha-trehalose [extracellular space] <=> alpha,alpha-trehalose [periplasm]. trehalose transport via diffusion (extracellular to periplasm), encoded by OJKICBGK_04421 or OJKICBGK_03672 or OJKICBGK_02722 or OJKICBGK_01611.
- L-tryptophan zwitterion [extracellular space] <=> L-tryptophan zwitterion [periplasm]. L-tryptophan transport via diffusion (extracellular to periplasm), encoded by OJKICBGK_04421 or OJKICBGK_03672 or OJKICBGK_02722 or OJKICBGK_01611.
- (R)-pantothenate [extracellular space] <=> (R)-pantothenate [periplasm]. Pantothenate transport via diffusion (extracellular to periplasm), encoded by OJKICBGK_04421 or OJKICBGK_03672 or OJKICBGK_02722 or OJKICBGK_01611.
- L-tyrosine [extracellular space] <=> L-tyrosine [periplasm]. L-tyrosine transport via diffusion (extracellular to periplasm), encoded by OJKICBGK_04421 or OJKICBGK_03672 or OJKICBGK_02722 or OJKICBGK_01611.
- uracil [extracellular space] <=> uracil [periplasm]. uracil transport via diffusion (extracellular to periplasm), encoded by OJKICBGK_04421 or OJKICBGK_03672 or OJKICBGK_02722 or OJKICBGK_01611.
- carbamimidic acid [extracellular space] <=> carbamimidic acid [periplasm]. Urea transport via diffusion (extracellular to periplasm), encoded by OJKICBGK_04421 or OJKICBGK_03672 or OJKICBGK_02722 or OJKICBGK_01611.
- ethanesulfonate [extracellular space] <=> ethanesulfonate [periplasm]. ethanesulfonate transport via diffusion (extracellular to periplasm), encoded by OJKICBGK_04421 or OJKICBGK_03672 or OJKICBGK_02722 or OJKICBGK_01611.
- butane-1-sulfonate [extracellular space] <=> butane-1-sulfonate [periplasm]. butanesulfonate transport via diffusion (extracellular to periplasm), encoded by OJKICBGK_04421 or OJKICBGK_03672 or OJKICBGK_02722 or OJKICBGK_01611.
- (R)-lipoic acid [extracellular space] <=> (R)-lipoic acid [periplasm]. lipoate transport via diffusion (extracellular to periplasm), encoded by OJKICBGK_02722 or OJKICBGK_01611 or OJKICBGK_03672 or OJKICBGK_04421.
- L-valine zwitterion [extracellular space] <=> L-valine zwitterion [periplasm]. L-valine transport via diffusion (extracellular to periplasm), encoded by OJKICBGK_04421 or OJKICBGK_03672 or OJKICBGK_02722 or OJKICBGK_01611.
- 7H-xanthine [extracellular space] <=> 7H-xanthine [periplasm]. xanthine transport via diffusion (extracellular to periplasm), encoded by OJKICBGK_04421 or OJKICBGK_03672 or OJKICBGK_02722 or OJKICBGK_01611.
- D-xylopyranose [extracellular space] <=> D-xylopyranose [periplasm]. D-xylose transport via diffusion (extracellular to periplasm), encoded by OJKICBGK_04421 or OJKICBGK_03672 or OJKICBGK_02722 or OJKICBGK_01611.
- 3-phenylpropionate [extracellular space] <=> 3-phenylpropionate [periplasm]. 3-phenylpropionate transport via diffusion (extracellular to periplasm), encoded by OJKICBGK_04421 or OJKICBGK_03672 or OJKICBGK_02722 or OJKICBGK_01611.
- gamma-aminobutyric acid [extracellular space] <=> gamma-aminobutyric acid [periplasm]. 4-aminobutyrate transport via diffusion (extracellular to periplasm), encoded by OJKICBGK_04421 or OJKICBGK_03672 or OJKICBGK_02722 or OJKICBGK_01611.
- hydrogenphosphite [extracellular space] <=> hydrogenphosphite [periplasm]. Phosphonate transport via diffusion (extracellular to periplasm), encoded by OJKICBGK_04421 or OJKICBGK_03672 or OJKICBGK_02722 or OJKICBGK_01611.
- beta-D-galactose [extracellular space] <=> beta-D-galactose [periplasm]. beta D-galactose transport via diffusion (extracellular to periplasm), encoded by OJKICBGK_01611 or OJKICBGK_04421 or OJKICBGK_03672 or OJKICBGK_02722.
- 1,4-butanediammonium [extracellular space] <=> 1,4-butanediammonium [periplasm]. putrescine transport via diffusion (extracellular to periplasm), encoded by OJKICBGK_04421 or OJKICBGK_03672 or OJKICBGK_02722 or OJKICBGK_01611.
- pyruvate [extracellular space] <=> pyruvate [periplasm]. pyruvate transport via diffusion (extracellular to periplasm), encoded by OJKICBGK_04421 or OJKICBGK_03672 or OJKICBGK_02722 or OJKICBGK_01611.
- sulfonatoacetate [extracellular space] <=> sulfonatoacetate [periplasm]. sulfoaceate transport via diffusion (extracellular to periplasm), encoded by OJKICBGK_02722 or OJKICBGK_01611 or OJKICBGK_04421 or OJKICBGK_03672.
- D-serine [extracellular space] <=> D-serine [periplasm]. D-serine transport via diffusion (extracellular to periplasm), encoded by OJKICBGK_04421 or OJKICBGK_03672 or OJKICBGK_02722 or OJKICBGK_01611.
- L-serine [extracellular space] <=> L-serine [periplasm]. L-serine transport via diffusion (extracellular to periplasm), encoded by OJKICBGK_04421 or OJKICBGK_03672 or OJKICBGK_02722 or OJKICBGK_01611.
- nitric oxide [extracellular space] <=> nitric oxide [periplasm]. nitric oxide transport via diffusion (extracellular to periplasm), encoded by OJKICBGK_04421 or OJKICBGK_03672 or OJKICBGK_02722 or OJKICBGK_01611.
- dinitrogen oxide [extracellular space] <=> dinitrogen oxide [periplasm]. nitrious oxide transport via diffusion (extracellular to periplasm), encoded by OJKICBGK_04421 or OJKICBGK_03672 or OJKICBGK_02722 or OJKICBGK_01611.
- 2-phenylethanaminium [extracellular space] <=> 2-phenylethanaminium [periplasm]. phenethylamine transport via diffusion (extracellular to periplasm), encoded by OJKICBGK_04421 or OJKICBGK_03672 or OJKICBGK_02722 or OJKICBGK_01611.
- phenylacetaldehyde [extracellular space] <=> phenylacetaldehyde [periplasm]. phenethylacetaldehyde transport via diffusion (extracellular to periplasm), encoded by OJKICBGK_04421 or OJKICBGK_03672 or OJKICBGK_02722 or OJKICBGK_01611.
- N-acetyl-alpha-D-galactosamine 1-phosphate(2-) [extracellular space] <=> N-acetyl-alpha-D-galactosamine 1-phosphate(2-) [periplasm]. N-acetyl-D-galactosamine 1-phosphate transport via diffusion (extracellular to periplasm), encoded by OJKICBGK_04421 or OJKICBGK_03672 or OJKICBGK_02722 or OJKICBGK_01611.
- N-acetyl-alpha-D-galactosamine [extracellular space] <=> N-acetyl-alpha-D-galactosamine [periplasm]. N-acetyl-D-galactosamine transport via diffusion (extracellular to periplasm), encoded by OJKICBGK_04421 or OJKICBGK_03672 or OJKICBGK_02722 or OJKICBGK_01611.
- 1-phosphonato-alpha-D-glucuronate(3-) [extracellular space] <=> 1-phosphonato-alpha-D-glucuronate(3-) [periplasm]. D-glucuronate 1-phosphate transport via diffusion (extracellular to periplasm), encoded by OJKICBGK_04421 or OJKICBGK_03672 or OJKICBGK_02722 or OJKICBGK_01611.
- UDP-alpha-D-glucuronate(3-) [extracellular space] <=> UDP-alpha-D-glucuronate(3-) [periplasm]. UDP-D-glucuronate transport via diffusion (extracellular to periplasm), encoded by OJKICBGK_04421 or OJKICBGK_03672 or OJKICBGK_02722 or OJKICBGK_01611.
- isethionate [extracellular space] <=> isethionate [periplasm]. isethionate transport via diffusion (extracellular to periplasm), encoded by OJKICBGK_04421 or OJKICBGK_03672 or OJKICBGK_02722 or OJKICBGK_01611.
- UDP-alpha-D-glucose(2-) [extracellular space] <=> UDP-alpha-D-glucose(2-) [periplasm]. UDPglucose transport via diffusion (extracellular to periplasm), encoded by OJKICBGK_04421 or OJKICBGK_03672 or OJKICBGK_02722 or OJKICBGK_01611.
- UDP-alpha-D-galactose(2-) [extracellular space] <=> UDP-alpha-D-galactose(2-) [periplasm]. UDPgalactose transport via diffusion (extracellular to periplasm), encoded by OJKICBGK_03672 or OJKICBGK_02722 or OJKICBGK_01611 or OJKICBGK_04421.
- N-acetyl-alpha-D-glucosamine 1-phosphate(2-) [extracellular space] <=> N-acetyl-alpha-D-glucosamine 1-phosphate(2-) [periplasm]. N-acetyl-D-glucosamine 1-phosphate transport via diffusion (extracellular to periplasm), encoded by OJKICBGK_04421 or OJKICBGK_03672 or OJKICBGK_02722 or OJKICBGK_01611.
- UDP-N-acetyl-alpha-D-glucosamine(2-) [extracellular space] <=> UDP-N-acetyl-alpha-D-glucosamine(2-) [periplasm]. UDP-N-acetyl-D-glucosamine transport via diffusion (extracellular to periplasm), encoded by OJKICBGK_04421 or OJKICBGK_03672 or OJKICBGK_02722 or OJKICBGK_01611.
- UDP-N-acetyl-alpha-D-galactosamine(2-) [extracellular space] <=> UDP-N-acetyl-alpha-D-galactosamine(2-) [periplasm]. UDP-N-acetyl-D-galactosamine transport via diffusion (extracellular to periplasm), encoded by OJKICBGK_04421 or OJKICBGK_03672 or OJKICBGK_02722 or OJKICBGK_01611.
- hydrogen cyanide [extracellular space] <=> hydrogen cyanide [periplasm]. Cyanide transport via diffusion (extracellular to periplasm), encoded by OJKICBGK_04421 or OJKICBGK_03672 or OJKICBGK_02722 or OJKICBGK_01611.
- sulfite [extracellular space] <=> sulfite [periplasm]. sulfite transport via diffusion (extracellular to periplasm), encoded by OJKICBGK_04421 or OJKICBGK_03672 or OJKICBGK_02722 or OJKICBGK_01611.
- thiocyanate [extracellular space] <=> thiocyanate [periplasm]. Thiocyanate transport via diffusion (extracellular to periplasm), encoded by OJKICBGK_04421 or OJKICBGK_03672 or OJKICBGK_02722 or OJKICBGK_01611.
- L-methionine (S)-S-oxide [extracellular space] <=> L-methionine (S)-S-oxide [periplasm]. L-methionine S-oxide diffusion (extracellular), encoded by OJKICBGK_04421 or OJKICBGK_03672 or OJKICBGK_02722 or OJKICBGK_01611.
- L-methionine (R)-S-oxide [extracellular space] <=> L-methionine (R)-S-oxide [periplasm]. L-methionine R-oxide diffusion (extracellular), encoded by OJKICBGK_04421 or OJKICBGK_03672 or OJKICBGK_02722 or OJKICBGK_01611.
- 3'-UMP(2-) [extracellular space] <=> 3'-UMP(2-) [periplasm]. 3UMP transport via diffusion (extracellular to periplasm), encoded by OJKICBGK_04421 or OJKICBGK_03672 or OJKICBGK_02722 or OJKICBGK_01611.
- methanesulfonate [extracellular space] <=> methanesulfonate [periplasm]. methanesulfonate transport via diffusion (extracellular to periplasm), encoded by OJKICBGK_04421 or OJKICBGK_03672 or OJKICBGK_02722 or OJKICBGK_01611.
- guanosine 3'-monophosphate(2-) [extracellular space] <=> guanosine 3'-monophosphate(2-) [periplasm]. 3GMP transport via diffusion (extracellular to periplasm), encoded by OJKICBGK_04421 or OJKICBGK_03672 or OJKICBGK_02722 or OJKICBGK_01611.
- sulfate [extracellular space] <=> sulfate [periplasm]. sulfate transport via diffusion (extracellular to periplasm), encoded by OJKICBGK_04421 or OJKICBGK_03672 or OJKICBGK_02722 or OJKICBGK_01611.
- dopaminium(1+) [extracellular space] <=> dopaminium(1+) [periplasm]. dopamine transport via diffusion (extracellular to periplasm), encoded by OJKICBGK_04421 or OJKICBGK_03672 or OJKICBGK_02722 or OJKICBGK_01611.
- (4-hydroxyphenyl)acetaldehyde [extracellular space] <=> (4-hydroxyphenyl)acetaldehyde [periplasm]. 4-hydroxyphenylacetaldehyde transport via diffusion (extracellular to periplasm), encoded by OJKICBGK_04421 or OJKICBGK_03672 or OJKICBGK_02722 or OJKICBGK_01611.
- spermidine(3+) [extracellular space] <=> spermidine(3+) [periplasm]. spermidine transport via diffusion (extracellular to periplasm), encoded by OJKICBGK_01611 or OJKICBGK_04421 or OJKICBGK_03672 or OJKICBGK_02722.
- ethanolaminium(1+) [extracellular space] <=> ethanolaminium(1+) [periplasm]. ethanolamine transport via diffusion (extracellular), encoded by OJKICBGK_04421 or OJKICBGK_03672 or OJKICBGK_02722 or OJKICBGK_01611.
- sn-glycero-3-phosphoserine(1-) [extracellular space] <=> sn-glycero-3-phosphoserine(1-) [periplasm]. glycerophosphserine transport via diffusion (extracellular to periplasm), encoded by OJKICBGK_04421 or OJKICBGK_03672 or OJKICBGK_02722 or OJKICBGK_01611.
- succinate(2-) [extracellular space] <=> succinate(2-) [periplasm]. succinate transport via diffusion (extracellular to periplasm), encoded by OJKICBGK_04421 or OJKICBGK_03672 or OJKICBGK_02722 or OJKICBGK_01611.
- sucrose [extracellular space] <=> sucrose [periplasm]. sucrose transport transport via diffusion (extracellular to periplasm), encoded by OJKICBGK_04421 or OJKICBGK_03672 or OJKICBGK_02722 or OJKICBGK_01611.
- glycerol 2-phosphate(2-) [extracellular space] <=> glycerol 2-phosphate(2-) [periplasm]. Glycerol-2-phosphate transport via diffusion (extracellular to periplasm), encoded by OJKICBGK_04421 or OJKICBGK_03672 or OJKICBGK_02722 or OJKICBGK_01611.
- O-phosphonato-L-serine(2-) [extracellular space] <=> O-phosphonato-L-serine(2-) [periplasm]. phospho-L-serine transport via diffusion (extracellular to periplasm), encoded by OJKICBGK_04421 or OJKICBGK_03672 or OJKICBGK_02722 or OJKICBGK_01611.
- L-tartrate(2-) [extracellular space] <=> L-tartrate(2-) [periplasm]. Tartrate transport via diffusion (extracellular to periplasm), encoded by OJKICBGK_04421 or OJKICBGK_03672 or OJKICBGK_02722 or OJKICBGK_01611.
- D-ribofuranose 5-phosphate(2-) [extracellular space] <=> D-ribofuranose 5-phosphate(2-) [periplasm]. Ribose 5-phosphate transport via diffusion (extracellular to periplasm), encoded by OJKICBGK_04421 or OJKICBGK_03672 or OJKICBGK_02722 or OJKICBGK_01611.
- O-phosphonato-L-threonine(2-) [extracellular space] <=> O-phosphonato-L-threonine(2-) [periplasm]. phospho-L-threonine transport via diffusion (extracellular to periplasm), encoded by OJKICBGK_04421 or OJKICBGK_03672 or OJKICBGK_02722 or OJKICBGK_01611.
- O(4)-phosphonatotyrosine(2-) [extracellular space] <=> O(4)-phosphonatotyrosine(2-) [periplasm]. phopho-L-tyrosine transport via diffusion (extracellular to periplasm), encoded by OJKICBGK_04421 or OJKICBGK_03672 or OJKICBGK_02722 or OJKICBGK_01611.
- taurine [extracellular space] <=> taurine [periplasm]. taurine transport via diffusion (extracellular to periplasm), encoded by OJKICBGK_04421 or OJKICBGK_03672 or OJKICBGK_02722 or OJKICBGK_01611.
- L-threonine zwitterion [extracellular space] <=> L-threonine zwitterion [periplasm]. L-threonine transport via diffusion (extracellular to periplasm), encoded by OJKICBGK_04421 or OJKICBGK_03672 or OJKICBGK_02722 or OJKICBGK_01611.
- thymidine [extracellular space] <=> thymidine [periplasm]. thymidine transport via diffusion (extracellular to periplasm), encoded by OJKICBGK_04421 or OJKICBGK_03672 or OJKICBGK_02722 or OJKICBGK_01611.
- citrate(3-) [extracellular space] <=> citrate(3-) [periplasm]. citrate transport via diffusion (extracellular to periplasm), encoded by OJKICBGK_04421 or OJKICBGK_03672 or OJKICBGK_02722 or OJKICBGK_01611.